Transport in Homo sapiens (part 72 of 100)
Subsystem of ecModel (SysBioChalmers/EnzymeConstrained_humanModels), a genome-scale metabolic model of Homo sapiens. It holds 21240 reactions and 2308 genes.
The model file names no subsystems; reactions are grouped by the subsystem or pathway that their identifiers have in BiGG, VMH, KEGG or MetaCyc, so a group may be only a fragment of its pathway.

- 9.10747e-06 prot_Q08477 [extracellular] + pmet_FAOXMC10OHMC10r [endoplasmic reticulum] => H2O [endoplasmic reticulum] + NADP+ [endoplasmic reticulum] + W-Hydroxydecanoicacid [endoplasmic reticulum]. Fatty Acid Omega Oxidation (Mc10->W-Ohmc10), Endoplasmatic Reticulum (No2), encoded by CYP4F3.
- 0.00015873 prot_P51648 [extracellular] + pmet_FAOXOHC16C16DCc [cytosol] => 2 H+ [cytosol] + 2 NADH [cytosol] + Hexadecanediocacid [cytosol]. Fatty Acid Omega Oxidation (W-Ohc16->C16Dc) (No1), encoded by ALDH3A2.
- 3.05754e-07 prot_P11766 [extracellular] + pmet_FAOXOHC16C16DCc [cytosol] => 2 H+ [cytosol] + 2 NADH [cytosol] + Hexadecanediocacid [cytosol]. Fatty Acid Omega Oxidation (W-Ohc16->C16Dc) (No2), encoded by ADH5.
- 0.00015873 prot_P51648 [extracellular] + pmet_FAOXOHC22C22DCc [cytosol] => 2 H+ [cytosol] + 2 NADH [cytosol] + Docosanedioicacid [cytosol]. Fatty Acid Omega Oxidation (W-Ohc22->C22Dc) (No1), encoded by ALDH3A2.
- 3.05754e-07 prot_P11766 [extracellular] + pmet_FAOXOHC22C22DCc [cytosol] => 2 H+ [cytosol] + 2 NADH [cytosol] + Docosanedioicacid [cytosol]. Fatty Acid Omega Oxidation (W-Ohc22->C22Dc) (No2), encoded by ADH5.
- 0.00015873 prot_P51648 [extracellular] + pmet_FAOXOHMC10DC10c [cytosol] => 3 H+ [cytosol] + 2 NADH [cytosol] + Sebacicacid [cytosol]. Fatty Acid Omega Oxidation (W-Ohmc10->Dc10) (No1), encoded by ALDH3A2.
- 3.05754e-07 prot_P11766 [extracellular] + pmet_FAOXOHMC10DC10c [cytosol] => 3 H+ [cytosol] + 2 NADH [cytosol] + Sebacicacid [cytosol]. Fatty Acid Omega Oxidation (W-Ohmc10->Dc10) (No2), encoded by ADH5.
- 4.90167e-08 prot_P30084 [extracellular] + pmet_FAOXTC122TC101m [mitochondria] => acetyl-CoA [mitochondria] + H+ [mitochondria] + NADH [mitochondria] + Trans4Decenoyl Coenzyme A [mitochondria]. Fatty Acid Beta Oxidation Trans (C12:2->C10:1), Mitochondrial (No1), encoded by ECHS1.
- 1.52877e-07 prot_Q16836 [extracellular] + pmet_FAOXTC122TC101m [mitochondria] => acetyl-CoA [mitochondria] + H+ [mitochondria] + NADH [mitochondria] + Trans4Decenoyl Coenzyme A [mitochondria]. Fatty Acid Beta Oxidation Trans (C12:2->C10:1), Mitochondrial (No2), encoded by HADH.
- 1.87688e-05 prot_P42765 [extracellular] + pmet_FAOXTC122TC101m [mitochondria] => acetyl-CoA [mitochondria] + H+ [mitochondria] + NADH [mitochondria] + Trans4Decenoyl Coenzyme A [mitochondria]. Fatty Acid Beta Oxidation Trans (C12:2->C10:1), Mitochondrial (No3), encoded by ACAA2.
- 6.82501e-06 prot_P49748 [extracellular] + pmet_FAOXTC142TC122m [mitochondria] => acetyl-CoA [mitochondria] + FADH2 [mitochondria] + H+ [mitochondria] + NADH [mitochondria] + Trans3,6Dodecadienoyl Coenzyme A [mitochondria]. Fatty Acid Beta Oxidation Trans (C14:2->C12:2), Mitochondrial (No1), encoded by ACADVL.
- 2.38368e-06 prot_P40939 [extracellular] + pmet_FAOXTC142TC122m [mitochondria] => acetyl-CoA [mitochondria] + FADH2 [mitochondria] + H+ [mitochondria] + NADH [mitochondria] + Trans3,6Dodecadienoyl Coenzyme A [mitochondria]. Fatty Acid Beta Oxidation Trans (C14:2->C12:2), Mitochondrial (No2), encoded by HADHA.
- 1.87688e-05 prot_P55084 [extracellular] + pmet_FAOXTC142TC122m [mitochondria] => acetyl-CoA [mitochondria] + FADH2 [mitochondria] + H+ [mitochondria] + NADH [mitochondria] + Trans3,6Dodecadienoyl Coenzyme A [mitochondria]. Fatty Acid Beta Oxidation Trans (C14:2->C12:2), Mitochondrial (No3), encoded by HADHB.
- 6.82501e-06 prot_P49748 [extracellular] + pmet_FAOXTC162TC142m [mitochondria] => acetyl-CoA [mitochondria] + FADH2 [mitochondria] + H+ [mitochondria] + NADH [mitochondria] + Trans5,8Tetradecadienoyl Coenzyme A [mitochondria]. Fatty Acid Beta Oxidation Trans (C16:2->C14:2), Mitochondrial (No1), encoded by ACADVL.
- 2.38368e-06 prot_P40939 [extracellular] + pmet_FAOXTC162TC142m [mitochondria] => acetyl-CoA [mitochondria] + FADH2 [mitochondria] + H+ [mitochondria] + NADH [mitochondria] + Trans5,8Tetradecadienoyl Coenzyme A [mitochondria]. Fatty Acid Beta Oxidation Trans (C16:2->C14:2), Mitochondrial (No2), encoded by HADHA.
- 1.87688e-05 prot_P55084 [extracellular] + pmet_FAOXTC162TC142m [mitochondria] => acetyl-CoA [mitochondria] + FADH2 [mitochondria] + H+ [mitochondria] + NADH [mitochondria] + Trans5,8Tetradecadienoyl Coenzyme A [mitochondria]. Fatty Acid Beta Oxidation Trans (C16:2->C14:2), Mitochondrial (No3), encoded by HADHB.
- 6.82501e-06 prot_P49748 [extracellular] + pmet_FAOXTC182TC162m [mitochondria] => acetyl-CoA [mitochondria] + FADH2 [mitochondria] + H+ [mitochondria] + NADH [mitochondria] + Trans7,10-Hexadecadienoyl Coenzyme A [mitochondria]. Fatty Acid Beta Oxidation Trans (C18:2->C16:2), Mitochondrial (No1), encoded by ACADVL.
- 2.38368e-06 prot_P40939 [extracellular] + pmet_FAOXTC182TC162m [mitochondria] => acetyl-CoA [mitochondria] + FADH2 [mitochondria] + H+ [mitochondria] + NADH [mitochondria] + Trans7,10-Hexadecadienoyl Coenzyme A [mitochondria]. Fatty Acid Beta Oxidation Trans (C18:2->C16:2), Mitochondrial (No2), encoded by HADHA.
- 1.87688e-05 prot_P55084 [extracellular] + pmet_FAOXTC182TC162m [mitochondria] => acetyl-CoA [mitochondria] + FADH2 [mitochondria] + H+ [mitochondria] + NADH [mitochondria] + Trans7,10-Hexadecadienoyl Coenzyme A [mitochondria]. Fatty Acid Beta Oxidation Trans (C18:2->C16:2), Mitochondrial (No3), encoded by HADHB.
- 1.87688e-05 prot_P09110 [extracellular] + pmet_FOAXC122C101x [peroxisome] => 4-cis-decenoyl-CoA [peroxisome] + acetyl-CoA [peroxisome] + H+ [peroxisome] + NADH [peroxisome]. Fatty Acid Beta Oxidation (C12:2->C10:1), Peroxisomal (No1), encoded by ACAA1.
- 1.52877e-07 prot_Q08426 [extracellular] + pmet_FOAXC122C101x [peroxisome] => 4-cis-decenoyl-CoA [peroxisome] + acetyl-CoA [peroxisome] + H+ [peroxisome] + NADH [peroxisome]. Fatty Acid Beta Oxidation (C12:2->C10:1), Peroxisomal (No2), encoded by EHHADH.
- 1.41723e-06 prot_P51659 [extracellular] + pmet_FOAXC122C101x [peroxisome] => 4-cis-decenoyl-CoA [peroxisome] + acetyl-CoA [peroxisome] + H+ [peroxisome] + NADH [peroxisome]. Fatty Acid Beta Oxidation (C12:2->C10:1), Peroxisomal (No3), encoded by HSD17B4.
- 0.00574384 prot_P50416 [extracellular] + pmet_OCD11COACPT1 [cytosol] => CoA [cytosol] + 11-Octadecenoyl Carnitine [cytosol]. Transport of 11-Octadecenoyl Carnitine into the Mitochondrial Matrix (No1), encoded by CPT1A.
- 0.00574384 prot_Q8TCG5 [extracellular] + pmet_OCD11COACPT1 [cytosol] => CoA [cytosol] + 11-Octadecenoyl Carnitine [cytosol]. Transport of 11-Octadecenoyl Carnitine into the Mitochondrial Matrix (No2), encoded by CPT1C.
- 0.00574384 prot_Q92523 [extracellular] + pmet_OCD11COACPT1 [cytosol] => CoA [cytosol] + 11-Octadecenoyl Carnitine [cytosol]. Transport of 11-Octadecenoyl Carnitine into the Mitochondrial Matrix (No3), encoded by CPT1B.
- 0.000178148 prot_Q9Y2P5 [extracellular] + pmet_OCT11EFATP [cytosol] => AMP [cytosol] + PPi [cytosol] + 11-Octadecenoyl Coenzyme A [cytosol]. Uptake of Vaccenic Acid (No1), encoded by SLC27A5.
- 0.00957854 prot_Q9Y2P4 [extracellular] + pmet_OCT11EFATP [cytosol] => AMP [cytosol] + PPi [cytosol] + 11-Octadecenoyl Coenzyme A [cytosol]. Uptake of Vaccenic Acid (No2), encoded by SLC27A6.
- 4.62963e-05 prot_Q6PCB7 [extracellular] + pmet_OCT11EFATP [cytosol] => AMP [cytosol] + PPi [cytosol] + 11-Octadecenoyl Coenzyme A [cytosol]. Uptake of Vaccenic Acid (No3), encoded by SLC27A1.
- 0.00957854 prot_O14975 [extracellular] + pmet_OCT11EFATP [cytosol] => AMP [cytosol] + PPi [cytosol] + 11-Octadecenoyl Coenzyme A [cytosol]. Uptake of Vaccenic Acid (No4), encoded by SLC27A2.
- 4.62963e-05 prot_Q5K4L6 [extracellular] + pmet_OCT11EFATP [cytosol] => AMP [cytosol] + PPi [cytosol] + 11-Octadecenoyl Coenzyme A [cytosol]. Uptake of Vaccenic Acid (No5), encoded by SLC27A3.
- 4.62963e-05 prot_Q6P1M0 [extracellular] + pmet_OCT11EFATP [cytosol] => AMP [cytosol] + PPi [cytosol] + 11-Octadecenoyl Coenzyme A [cytosol]. Uptake of Vaccenic Acid (No6), encoded by SLC27A4.
- 0.00574384 prot_P50416 [extracellular] + pmet_OCTDECCPT1 [cytosol] => CoA [cytosol] + Octadecenoyl Carnitine (Hypothetical, Position Of Double Bond Unknown) [cytosol]. Transport of Octadecenoyl Coenzyme A into Mitochondrial Matrix (No1), encoded by CPT1A.
- 0.00574384 prot_Q8TCG5 [extracellular] + pmet_OCTDECCPT1 [cytosol] => CoA [cytosol] + Octadecenoyl Carnitine (Hypothetical, Position Of Double Bond Unknown) [cytosol]. Transport of Octadecenoyl Coenzyme A into Mitochondrial Matrix (No2), encoded by CPT1C.
- 0.00574384 prot_Q92523 [extracellular] + pmet_OCTDECCPT1 [cytosol] => CoA [cytosol] + Octadecenoyl Carnitine (Hypothetical, Position Of Double Bond Unknown) [cytosol]. Transport of Octadecenoyl Coenzyme A into Mitochondrial Matrix (No3), encoded by CPT1B.
- 1.46199e-06 prot_O14734 [extracellular] + pmet_SUCCOAPET [peroxisome] => CoA [peroxisome] + H+ [peroxisome] + succinate [peroxisome]. Thioesterification of Succinyl Coenzyme A for Release into Cytosol (No1), encoded by ACOT8.
- 8.41751e-07 prot_Q8N9L9 [extracellular] + pmet_SUCCOAPET [peroxisome] => CoA [peroxisome] + H+ [peroxisome] + succinate [peroxisome]. Thioesterification of Succinyl Coenzyme A for Release into Cytosol (No2), encoded by ACOT4.
- 4.48029e-06 prot_Q96KP4 [extracellular] + pmet_ALAALACNc [cytosol] => 2 alanine [cytosol]. Hydrolysis of Alanylalanine (No1), encoded by CNDP2.
- 2.01288e-06 prot_Q96KN2 [extracellular] + pmet_ALAALACNc [cytosol] => 2 alanine [cytosol]. Hydrolysis of Alanylalanine (No2), encoded by CNDP1.
- 4.48029e-06 prot_Q96KP4 [extracellular] + pmet_GLYGLYCNc [cytosol] => 2 glycine [cytosol]. Hydrolysis of Glycylycine for Uptake (No1), encoded by CNDP2.
- 2.01288e-06 prot_Q96KN2 [extracellular] + pmet_GLYGLYCNc [cytosol] => 2 glycine [cytosol]. Hydrolysis of Glycylycine for Uptake (No2), encoded by CNDP1.
- 2.68998e-08 prot_P35610 [extracellular] + pmet_CHOLESACATc [cytosol] => cholesterol-ester pool [cytosol] + CoA [cytosol]. Esterification of Cholesterol to Cholesterol Ester (No1), encoded by SOAT1.
- 2.68998e-08 prot_O75908 [extracellular] + pmet_CHOLESACATc [cytosol] => cholesterol-ester pool [cytosol] + CoA [cytosol]. Esterification of Cholesterol to Cholesterol Ester (No2), encoded by SOAT2.
- 4.62963e-05 prot_Q6PCB7 [extracellular] + pmet_ARACHDFATPtc [extracellular] => AMP [cytosol] + arachidonyl-CoA [cytosol] + PPi [cytosol]. Arachidonate (N-C18:1) Transport by FATP (No1), encoded by SLC27A1.
- 4.62963e-05 prot_Q6P1M0 [extracellular] + pmet_ARACHDFATPtc [extracellular] => AMP [cytosol] + arachidonyl-CoA [cytosol] + PPi [cytosol]. Arachidonate (N-C18:1) Transport by FATP (No2), encoded by SLC27A4.
- 9.4162e-05 prot_P21439 [extracellular] + pmet_FOLABCCte [cytosol] => ADP [cytosol] + folate [extracellular] + H+ [cytosol] + Pi [cytosol]. Folate Transport by ABCa11 (No1), encoded by ABCB4.
- pmet_FOLABCCte [cytosol] + 9.4162e-05 prot_Q92887 [extracellular] => ADP [cytosol] + folate [extracellular] + H+ [cytosol] + Pi [cytosol]. Folate Transport by ABCa11 (No2), encoded by ABCC2.
- pmet_FOLABCCte [cytosol] + 9.4162e-05 prot_P33527 [extracellular] => ADP [cytosol] + folate [extracellular] + H+ [cytosol] + Pi [cytosol]. Folate Transport by ABCa11 (No3), encoded by ABCC1.
- pmet_FOLABCCte [cytosol] + 9.4162e-05 prot_O15440 [extracellular] => ADP [cytosol] + folate [extracellular] + H+ [cytosol] + Pi [cytosol]. Folate Transport by ABCa11 (No4), encoded by ABCC5.
- pmet_FOLABCCte [cytosol] + 9.4162e-05 prot_Q96J66 [extracellular] => ADP [cytosol] + folate [extracellular] + H+ [cytosol] + Pi [cytosol]. Folate Transport by ABCa11 (No5), encoded by ABCC11.
- pmet_FOLABCCte [cytosol] + 9.4162e-05 prot_O15439 [extracellular] => ADP [cytosol] + folate [extracellular] + H+ [cytosol] + Pi [cytosol]. Folate Transport by ABCa11 (No6), encoded by ABCC4.
- pmet_FOLABCCte [cytosol] + 9.4162e-05 prot_Q9UNQ0 [extracellular] => ADP [cytosol] + folate [extracellular] + H+ [cytosol] + Pi [cytosol]. Folate Transport by ABCa11 (No7), encoded by ABCG2.
- 4.62963e-05 prot_Q6PCB7 [extracellular] + pmet_LGNCFATPtc [cytosol] => AMP [cytosol] + PPi [cytosol] + tetracosanoyl-CoA [cytosol]. Lignocerate Transport by FATP (No1), encoded by SLC27A1.
- 0.00957854 prot_O14975 [extracellular] + pmet_LGNCFATPtc [cytosol] => AMP [cytosol] + PPi [cytosol] + tetracosanoyl-CoA [cytosol]. Lignocerate Transport by FATP (No2), encoded by SLC27A2.
- 6.31313e-07 prot_P00505 [extracellular] + pmet_VITD3t2 [extracellular] => vitamin D3 [cytosol]. Vitamin D3 Uptake (No1), encoded by GOT2.
- 6.31313e-07 prot_P16671 [extracellular] + pmet_VITD3t2 [extracellular] => vitamin D3 [cytosol]. Vitamin D3 Uptake (No2), encoded by CD36.
- 0.000179211 prot_Q8NHU3 [extracellular] + pmet_SMS1 [cytosol] => 1,2-diacylglycerol-LD-TAG pool [cytosol] + Sm (D18:1/14:0), Sphingomyelin [cytosol]. Sphingomyelin Synthase, Formation of Sm (D18:1/14:0) (No1), encoded by SGMS2.
- 0.000179211 prot_Q86VZ5 [extracellular] + pmet_SMS1 [cytosol] => 1,2-diacylglycerol-LD-TAG pool [cytosol] + Sm (D18:1/14:0), Sphingomyelin [cytosol]. Sphingomyelin Synthase, Formation of Sm (D18:1/14:0) (No2), encoded by SGMS1.
- 0.000179211 prot_Q8NHU3 [extracellular] + pmet_SMS10 [cytosol] => 1,2-diacylglycerol-LD-TAG pool [cytosol] + Sm (D18:1/21:0), Sphingomyelin [cytosol]. Sphingomyelin Synthase, Formation of Sm (D18:1/21:0) (No1), encoded by SGMS2.
- 0.000179211 prot_Q86VZ5 [extracellular] + pmet_SMS10 [cytosol] => 1,2-diacylglycerol-LD-TAG pool [cytosol] + Sm (D18:1/21:0), Sphingomyelin [cytosol]. Sphingomyelin Synthase, Formation of Sm (D18:1/21:0) (No2), encoded by SGMS1.
- 0.000179211 prot_Q8NHU3 [extracellular] + pmet_SMS11 [cytosol] => 1,2-diacylglycerol-LD-TAG pool [cytosol] + Sm (D18:1/22:1), Sphingomyelin [cytosol]. Sphingomyelin Synthase, Formation of Sm (D18:1/22:1) (No1), encoded by SGMS2.
- 0.000179211 prot_Q86VZ5 [extracellular] + pmet_SMS11 [cytosol] => 1,2-diacylglycerol-LD-TAG pool [cytosol] + Sm (D18:1/22:1), Sphingomyelin [cytosol]. Sphingomyelin Synthase, Formation of Sm (D18:1/22:1) (No2), encoded by SGMS1.
- 0.000179211 prot_Q8NHU3 [extracellular] + pmet_SMS12 [cytosol] => 1,2-diacylglycerol-LD-TAG pool [cytosol] + Sm (D18:1/22:0), Sphingomyelin [cytosol]. Sphingomyelin Synthase, Formation of Sm (D18:1/22:0) (No1), encoded by SGMS2.
- 0.000179211 prot_Q86VZ5 [extracellular] + pmet_SMS12 [cytosol] => 1,2-diacylglycerol-LD-TAG pool [cytosol] + Sm (D18:1/22:0), Sphingomyelin [cytosol]. Sphingomyelin Synthase, Formation of Sm (D18:1/22:0) (No2), encoded by SGMS1.
- 0.000179211 prot_Q8NHU3 [extracellular] + pmet_SMS16 [cytosol] => 1,2-diacylglycerol-LD-TAG pool [cytosol] + Sm (D18:1/23:0), Sphingomyelin [cytosol]. Sphingomyelin Synthase, Formation of Sm (D18:1/23:0) (No1), encoded by SGMS2.
- 0.000179211 prot_Q86VZ5 [extracellular] + pmet_SMS16 [cytosol] => 1,2-diacylglycerol-LD-TAG pool [cytosol] + Sm (D18:1/23:0), Sphingomyelin [cytosol]. Sphingomyelin Synthase, Formation of Sm (D18:1/23:0) (No2), encoded by SGMS1.
- 0.000179211 prot_Q8NHU3 [extracellular] + pmet_SMS13 [cytosol] => 1,2-diacylglycerol-LD-TAG pool [cytosol] + Sm (D18:0/24:1), Sphingomyelin [cytosol]. Sphingomyelin Synthase, Formation of Sm (D18:0/24:1) (No1), encoded by SGMS2.
- 0.000179211 prot_Q86VZ5 [extracellular] + pmet_SMS13 [cytosol] => 1,2-diacylglycerol-LD-TAG pool [cytosol] + Sm (D18:0/24:1), Sphingomyelin [cytosol]. Sphingomyelin Synthase, Formation of Sm (D18:0/24:1) (No2), encoded by SGMS1.
- 0.000179211 prot_Q8NHU3 [extracellular] + pmet_SMS14 [cytosol] => 1,2-diacylglycerol-LD-TAG pool [cytosol] + Sm (D18:0/24:0), Sphingomyelin [cytosol]. Sphingomyelin Synthase, Formation of Sm (D18:0/24:0) (No1), encoded by SGMS2.
- 0.000179211 prot_Q86VZ5 [extracellular] + pmet_SMS14 [cytosol] => 1,2-diacylglycerol-LD-TAG pool [cytosol] + Sm (D18:0/24:0), Sphingomyelin [cytosol]. Sphingomyelin Synthase, Formation of Sm (D18:0/24:0) (No2), encoded by SGMS1.
- 0.000179211 prot_Q8NHU3 [extracellular] + pmet_SMS15 [cytosol] => 1,2-diacylglycerol-LD-TAG pool [cytosol] + Sm (D18:0/25:0), Sphingomyelin [cytosol]. Sphingomyelin Synthase, Formation of Sm (D18:0/24:0) (No1), encoded by SGMS2.
- 0.000179211 prot_Q86VZ5 [extracellular] + pmet_SMS15 [cytosol] => 1,2-diacylglycerol-LD-TAG pool [cytosol] + Sm (D18:0/25:0), Sphingomyelin [cytosol]. Sphingomyelin Synthase, Formation of Sm (D18:0/24:0) (No2), encoded by SGMS1.
- 0.000179211 prot_Q8NHU3 [extracellular] + pmet_SMS2 [cytosol] => 1,2-diacylglycerol-LD-TAG pool [cytosol] + Sm (D18:1/15:0), Sphingomyelin [cytosol]. Sphingomyelin Synthase, Formation of Sm (D18:1/15:0) (No1), encoded by SGMS2.
- 0.000179211 prot_Q86VZ5 [extracellular] + pmet_SMS2 [cytosol] => 1,2-diacylglycerol-LD-TAG pool [cytosol] + Sm (D18:1/15:0), Sphingomyelin [cytosol]. Sphingomyelin Synthase, Formation of Sm (D18:1/15:0) (No2), encoded by SGMS1.
- 0.000179211 prot_Q8NHU3 [extracellular] + pmet_SMS3 [cytosol] => 1,2-diacylglycerol-LD-TAG pool [cytosol] + Sm (D18:1/16:1), Sphingomyelin [cytosol]. Sphingomyelin Synthase, Formation of Sm (D18:1/16:1) (No1), encoded by SGMS2.
- 0.000179211 prot_Q86VZ5 [extracellular] + pmet_SMS3 [cytosol] => 1,2-diacylglycerol-LD-TAG pool [cytosol] + Sm (D18:1/16:1), Sphingomyelin [cytosol]. Sphingomyelin Synthase, Formation of Sm (D18:1/16:1) (No2), encoded by SGMS1.
- 0.000179211 prot_Q8NHU3 [extracellular] + pmet_SMS4 [cytosol] => 1,2-diacylglycerol-LD-TAG pool [cytosol] + Sm (D18:1/16:0), Sphingomyelin [cytosol]. Sphingomyelin Synthase, Formation of Sm (D18:1/16:0) (No1), encoded by SGMS2.
- 0.000179211 prot_Q86VZ5 [extracellular] + pmet_SMS4 [cytosol] => 1,2-diacylglycerol-LD-TAG pool [cytosol] + Sm (D18:1/16:0), Sphingomyelin [cytosol]. Sphingomyelin Synthase, Formation of Sm (D18:1/16:0) (No2), encoded by SGMS1.
- 0.000179211 prot_Q8NHU3 [extracellular] + pmet_SMS5 [cytosol] => 1,2-diacylglycerol-LD-TAG pool [cytosol] + Sm (D18:1/17:0), Sphingomyelin [cytosol]. Sphingomyelin Synthase, Formation of Sm (D18:1/17:0) (No1), encoded by SGMS2.
- 0.000179211 prot_Q86VZ5 [extracellular] + pmet_SMS5 [cytosol] => 1,2-diacylglycerol-LD-TAG pool [cytosol] + Sm (D18:1/17:0), Sphingomyelin [cytosol]. Sphingomyelin Synthase, Formation of Sm (D18:1/17:0) (No2), encoded by SGMS1.
- 0.000179211 prot_Q8NHU3 [extracellular] + pmet_SMS6 [cytosol] => 1,2-diacylglycerol-LD-TAG pool [cytosol] + Sm (D18:1/18:0), Sphingomyelin [cytosol]. Sphingomyelin Synthase, Formation of Sm (D18:1/18:0) (No1), encoded by SGMS2.
- 0.000179211 prot_Q86VZ5 [extracellular] + pmet_SMS6 [cytosol] => 1,2-diacylglycerol-LD-TAG pool [cytosol] + Sm (D18:1/18:0), Sphingomyelin [cytosol]. Sphingomyelin Synthase, Formation of Sm (D18:1/18:0) (No2), encoded by SGMS1.
- 0.000179211 prot_Q8NHU3 [extracellular] + pmet_SMS7 [cytosol] => 1,2-diacylglycerol-LD-TAG pool [cytosol] + Sm (D18:1/18:1), Sphingomyelin [cytosol]. Sphingomyelin Synthase, Formation of Sm (D18:1/18:1) (No1), encoded by SGMS2.
- 0.000179211 prot_Q86VZ5 [extracellular] + pmet_SMS7 [cytosol] => 1,2-diacylglycerol-LD-TAG pool [cytosol] + Sm (D18:1/18:1), Sphingomyelin [cytosol]. Sphingomyelin Synthase, Formation of Sm (D18:1/18:1) (No2), encoded by SGMS1.
- 0.000179211 prot_Q8NHU3 [extracellular] + pmet_SMS8 [cytosol] => 1,2-diacylglycerol-LD-TAG pool [cytosol] + Sm (D18:1/20:1), Sphingomyelin [cytosol]. Sphingomyelin Synthase, Formation of Sm (D18:1/20:1) (No1), encoded by SGMS2.
- 0.000179211 prot_Q86VZ5 [extracellular] + pmet_SMS8 [cytosol] => 1,2-diacylglycerol-LD-TAG pool [cytosol] + Sm (D18:1/20:1), Sphingomyelin [cytosol]. Sphingomyelin Synthase, Formation of Sm (D18:1/20:1) (No2), encoded by SGMS1.
- 0.000179211 prot_Q8NHU3 [extracellular] + pmet_SMS9 [cytosol] => 1,2-diacylglycerol-LD-TAG pool [cytosol] + Sm (D18:1/20:0), Sphingomyelin [cytosol]. Sphingomyelin Synthase, Formation of Sm (D18:1/20:0) (No1), encoded by SGMS2.
- 0.000179211 prot_Q86VZ5 [extracellular] + pmet_SMS9 [cytosol] => 1,2-diacylglycerol-LD-TAG pool [cytosol] + Sm (D18:1/20:0), Sphingomyelin [cytosol]. Sphingomyelin Synthase, Formation of Sm (D18:1/20:0) (No2), encoded by SGMS1.
- 1.32749e-08 prot_Q9NZ20 [extracellular] + pmet_PCHOLMYR_HSPLA2 [cytosol] => H+ [cytosol] + R Total 2 Position [cytosol] + 1-Myristoylglycerophosphocholine [cytosol]. Formation of 1-Myristoylglycerophosphocholine by Phospholipase A2 (No1), encoded by PLA2G3.
- 1.32749e-08 prot_P47712 [extracellular] + pmet_PCHOLMYR_HSPLA2 [cytosol] => H+ [cytosol] + R Total 2 Position [cytosol] + 1-Myristoylglycerophosphocholine [cytosol]. Formation of 1-Myristoylglycerophosphocholine by Phospholipase A2 (No2), encoded by PLA2G4A.
- 1.32749e-08 prot_Q9BZM1 [extracellular] + pmet_PCHOLMYR_HSPLA2 [cytosol] => H+ [cytosol] + R Total 2 Position [cytosol] + 1-Myristoylglycerophosphocholine [cytosol]. Formation of 1-Myristoylglycerophosphocholine by Phospholipase A2 (No3), encoded by PLA2G12A.
- 1.32749e-08 prot_P39877 [extracellular] + pmet_PCHOLMYR_HSPLA2 [cytosol] => H+ [cytosol] + R Total 2 Position [cytosol] + 1-Myristoylglycerophosphocholine [cytosol]. Formation of 1-Myristoylglycerophosphocholine by Phospholipase A2 (No4), encoded by PLA2G5.
- 1.32749e-08 prot_Q9BZM2 [extracellular] + pmet_PCHOLMYR_HSPLA2 [cytosol] => H+ [cytosol] + R Total 2 Position [cytosol] + 1-Myristoylglycerophosphocholine [cytosol]. Formation of 1-Myristoylglycerophosphocholine by Phospholipase A2 (No5), encoded by PLA2G2F.
- 1.32749e-08 prot_O60733 [extracellular] + pmet_PCHOLMYR_HSPLA2 [cytosol] => H+ [cytosol] + R Total 2 Position [cytosol] + 1-Myristoylglycerophosphocholine [cytosol]. Formation of 1-Myristoylglycerophosphocholine by Phospholipase A2 (No6), encoded by PLA2G6.
- 1.32749e-08 prot_P14555 [extracellular] + pmet_PCHOLMYR_HSPLA2 [cytosol] => H+ [cytosol] + R Total 2 Position [cytosol] + 1-Myristoylglycerophosphocholine [cytosol]. Formation of 1-Myristoylglycerophosphocholine by Phospholipase A2 (No7), encoded by PLA2G2A.
- 1.32749e-08 prot_P0C869 [extracellular] + pmet_PCHOLMYR_HSPLA2 [cytosol] => H+ [cytosol] + R Total 2 Position [cytosol] + 1-Myristoylglycerophosphocholine [cytosol]. Formation of 1-Myristoylglycerophosphocholine by Phospholipase A2 (No8), encoded by PLA2G4B.
- 1.32749e-08 prot_Q9NZ20 [extracellular] + pmet_PCHOLOLE_HSPLA2 [cytosol] => H+ [cytosol] + R Total 2 Position [cytosol] + 1-Oleoylglycerophosphocholine (Delta 9) [cytosol]. Formation of 1-Oleoylglycerophosphocholine (Delta 9) by Phospholipase A2 (No1), encoded by PLA2G3.
- 1.32749e-08 prot_P47712 [extracellular] + pmet_PCHOLOLE_HSPLA2 [cytosol] => H+ [cytosol] + R Total 2 Position [cytosol] + 1-Oleoylglycerophosphocholine (Delta 9) [cytosol]. Formation of 1-Oleoylglycerophosphocholine (Delta 9) by Phospholipase A2 (No2), encoded by PLA2G4A.
- 1.32749e-08 prot_Q9BZM1 [extracellular] + pmet_PCHOLOLE_HSPLA2 [cytosol] => H+ [cytosol] + R Total 2 Position [cytosol] + 1-Oleoylglycerophosphocholine (Delta 9) [cytosol]. Formation of 1-Oleoylglycerophosphocholine (Delta 9) by Phospholipase A2 (No3), encoded by PLA2G12A.
- 1.32749e-08 prot_P39877 [extracellular] + pmet_PCHOLOLE_HSPLA2 [cytosol] => H+ [cytosol] + R Total 2 Position [cytosol] + 1-Oleoylglycerophosphocholine (Delta 9) [cytosol]. Formation of 1-Oleoylglycerophosphocholine (Delta 9) by Phospholipase A2 (No4), encoded by PLA2G5.
- 1.32749e-08 prot_Q9BZM2 [extracellular] + pmet_PCHOLOLE_HSPLA2 [cytosol] => H+ [cytosol] + R Total 2 Position [cytosol] + 1-Oleoylglycerophosphocholine (Delta 9) [cytosol]. Formation of 1-Oleoylglycerophosphocholine (Delta 9) by Phospholipase A2 (No5), encoded by PLA2G2F.
- 1.32749e-08 prot_O60733 [extracellular] + pmet_PCHOLOLE_HSPLA2 [cytosol] => H+ [cytosol] + R Total 2 Position [cytosol] + 1-Oleoylglycerophosphocholine (Delta 9) [cytosol]. Formation of 1-Oleoylglycerophosphocholine (Delta 9) by Phospholipase A2 (No6), encoded by PLA2G6.
- 1.32749e-08 prot_P14555 [extracellular] + pmet_PCHOLOLE_HSPLA2 [cytosol] => H+ [cytosol] + R Total 2 Position [cytosol] + 1-Oleoylglycerophosphocholine (Delta 9) [cytosol]. Formation of 1-Oleoylglycerophosphocholine (Delta 9) by Phospholipase A2 (No7), encoded by PLA2G2A.
- 1.32749e-08 prot_P0C869 [extracellular] + pmet_PCHOLOLE_HSPLA2 [cytosol] => H+ [cytosol] + R Total 2 Position [cytosol] + 1-Oleoylglycerophosphocholine (Delta 9) [cytosol]. Formation of 1-Oleoylglycerophosphocholine (Delta 9) by Phospholipase A2 (No8), encoded by PLA2G4B.
- 1.32749e-08 prot_Q9NZ20 [extracellular] + pmet_PEOLE_HSPLA2 [cytosol] => H+ [cytosol] + R Total 2 Position [cytosol] + 1-Oleoylglycerophosphoethanolamine (Delta 9) [cytosol]. Formation of 1-Oleoylglycerophosphoethanolamine (Delta 9) by Phospholipase A2 (No1), encoded by PLA2G3.
- 1.32749e-08 prot_P47712 [extracellular] + pmet_PEOLE_HSPLA2 [cytosol] => H+ [cytosol] + R Total 2 Position [cytosol] + 1-Oleoylglycerophosphoethanolamine (Delta 9) [cytosol]. Formation of 1-Oleoylglycerophosphoethanolamine (Delta 9) by Phospholipase A2 (No2), encoded by PLA2G4A.
- 1.32749e-08 prot_Q9BZM1 [extracellular] + pmet_PEOLE_HSPLA2 [cytosol] => H+ [cytosol] + R Total 2 Position [cytosol] + 1-Oleoylglycerophosphoethanolamine (Delta 9) [cytosol]. Formation of 1-Oleoylglycerophosphoethanolamine (Delta 9) by Phospholipase A2 (No3), encoded by PLA2G12A.
- 1.32749e-08 prot_P39877 [extracellular] + pmet_PEOLE_HSPLA2 [cytosol] => H+ [cytosol] + R Total 2 Position [cytosol] + 1-Oleoylglycerophosphoethanolamine (Delta 9) [cytosol]. Formation of 1-Oleoylglycerophosphoethanolamine (Delta 9) by Phospholipase A2 (No4), encoded by PLA2G5.
- 1.32749e-08 prot_Q9BZM2 [extracellular] + pmet_PEOLE_HSPLA2 [cytosol] => H+ [cytosol] + R Total 2 Position [cytosol] + 1-Oleoylglycerophosphoethanolamine (Delta 9) [cytosol]. Formation of 1-Oleoylglycerophosphoethanolamine (Delta 9) by Phospholipase A2 (No5), encoded by PLA2G2F.
- 1.32749e-08 prot_O60733 [extracellular] + pmet_PEOLE_HSPLA2 [cytosol] => H+ [cytosol] + R Total 2 Position [cytosol] + 1-Oleoylglycerophosphoethanolamine (Delta 9) [cytosol]. Formation of 1-Oleoylglycerophosphoethanolamine (Delta 9) by Phospholipase A2 (No6), encoded by PLA2G6.
- 1.32749e-08 prot_P14555 [extracellular] + pmet_PEOLE_HSPLA2 [cytosol] => H+ [cytosol] + R Total 2 Position [cytosol] + 1-Oleoylglycerophosphoethanolamine (Delta 9) [cytosol]. Formation of 1-Oleoylglycerophosphoethanolamine (Delta 9) by Phospholipase A2 (No7), encoded by PLA2G2A.
- 1.32749e-08 prot_P0C869 [extracellular] + pmet_PEOLE_HSPLA2 [cytosol] => H+ [cytosol] + R Total 2 Position [cytosol] + 1-Oleoylglycerophosphoethanolamine (Delta 9) [cytosol]. Formation of 1-Oleoylglycerophosphoethanolamine (Delta 9) by Phospholipase A2 (No8), encoded by PLA2G4B.
- 1.32749e-08 prot_Q9NZ20 [extracellular] + pmet_PCHOLPALME_HSPLA2 [cytosol] => H+ [cytosol] + R Total 2 Position [cytosol] + 1-Palmitoleoylglycerophosphocholine (Delta 9) [cytosol]. Formation of 1-Palmitoleoylglycerophosphocholine (Delta 9) by Phospholipase A2 (No1), encoded by PLA2G3.
- 1.32749e-08 prot_P47712 [extracellular] + pmet_PCHOLPALME_HSPLA2 [cytosol] => H+ [cytosol] + R Total 2 Position [cytosol] + 1-Palmitoleoylglycerophosphocholine (Delta 9) [cytosol]. Formation of 1-Palmitoleoylglycerophosphocholine (Delta 9) by Phospholipase A2 (No2), encoded by PLA2G4A.
- 1.32749e-08 prot_Q9BZM1 [extracellular] + pmet_PCHOLPALME_HSPLA2 [cytosol] => H+ [cytosol] + R Total 2 Position [cytosol] + 1-Palmitoleoylglycerophosphocholine (Delta 9) [cytosol]. Formation of 1-Palmitoleoylglycerophosphocholine (Delta 9) by Phospholipase A2 (No3), encoded by PLA2G12A.
- 1.32749e-08 prot_P39877 [extracellular] + pmet_PCHOLPALME_HSPLA2 [cytosol] => H+ [cytosol] + R Total 2 Position [cytosol] + 1-Palmitoleoylglycerophosphocholine (Delta 9) [cytosol]. Formation of 1-Palmitoleoylglycerophosphocholine (Delta 9) by Phospholipase A2 (No4), encoded by PLA2G5.
- 1.32749e-08 prot_Q9BZM2 [extracellular] + pmet_PCHOLPALME_HSPLA2 [cytosol] => H+ [cytosol] + R Total 2 Position [cytosol] + 1-Palmitoleoylglycerophosphocholine (Delta 9) [cytosol]. Formation of 1-Palmitoleoylglycerophosphocholine (Delta 9) by Phospholipase A2 (No5), encoded by PLA2G2F.
- 1.32749e-08 prot_O60733 [extracellular] + pmet_PCHOLPALME_HSPLA2 [cytosol] => H+ [cytosol] + R Total 2 Position [cytosol] + 1-Palmitoleoylglycerophosphocholine (Delta 9) [cytosol]. Formation of 1-Palmitoleoylglycerophosphocholine (Delta 9) by Phospholipase A2 (No6), encoded by PLA2G6.
- 1.32749e-08 prot_P14555 [extracellular] + pmet_PCHOLPALME_HSPLA2 [cytosol] => H+ [cytosol] + R Total 2 Position [cytosol] + 1-Palmitoleoylglycerophosphocholine (Delta 9) [cytosol]. Formation of 1-Palmitoleoylglycerophosphocholine (Delta 9) by Phospholipase A2 (No7), encoded by PLA2G2A.
- 1.32749e-08 prot_P0C869 [extracellular] + pmet_PCHOLPALME_HSPLA2 [cytosol] => H+ [cytosol] + R Total 2 Position [cytosol] + 1-Palmitoleoylglycerophosphocholine (Delta 9) [cytosol]. Formation of 1-Palmitoleoylglycerophosphocholine (Delta 9) by Phospholipase A2 (No8), encoded by PLA2G4B.
- 1.32749e-08 prot_Q9NZ20 [extracellular] + pmet_PCHOLPALM_HSPLA2 [cytosol] => H+ [cytosol] + R Total 2 Position [cytosol] + 1-Palmitoylglycerophosphocholine [cytosol]. Formation of 1-Palmitoylglycerophosphocholine by Phospholipase A2 (No1), encoded by PLA2G3.
- 1.32749e-08 prot_P47712 [extracellular] + pmet_PCHOLPALM_HSPLA2 [cytosol] => H+ [cytosol] + R Total 2 Position [cytosol] + 1-Palmitoylglycerophosphocholine [cytosol]. Formation of 1-Palmitoylglycerophosphocholine by Phospholipase A2 (No2), encoded by PLA2G4A.
- 1.32749e-08 prot_Q9BZM1 [extracellular] + pmet_PCHOLPALM_HSPLA2 [cytosol] => H+ [cytosol] + R Total 2 Position [cytosol] + 1-Palmitoylglycerophosphocholine [cytosol]. Formation of 1-Palmitoylglycerophosphocholine by Phospholipase A2 (No3), encoded by PLA2G12A.
- 1.32749e-08 prot_P39877 [extracellular] + pmet_PCHOLPALM_HSPLA2 [cytosol] => H+ [cytosol] + R Total 2 Position [cytosol] + 1-Palmitoylglycerophosphocholine [cytosol]. Formation of 1-Palmitoylglycerophosphocholine by Phospholipase A2 (No4), encoded by PLA2G5.
- 1.32749e-08 prot_Q9BZM2 [extracellular] + pmet_PCHOLPALM_HSPLA2 [cytosol] => H+ [cytosol] + R Total 2 Position [cytosol] + 1-Palmitoylglycerophosphocholine [cytosol]. Formation of 1-Palmitoylglycerophosphocholine by Phospholipase A2 (No5), encoded by PLA2G2F.
- 1.32749e-08 prot_O60733 [extracellular] + pmet_PCHOLPALM_HSPLA2 [cytosol] => H+ [cytosol] + R Total 2 Position [cytosol] + 1-Palmitoylglycerophosphocholine [cytosol]. Formation of 1-Palmitoylglycerophosphocholine by Phospholipase A2 (No6), encoded by PLA2G6.
- 1.32749e-08 prot_P14555 [extracellular] + pmet_PCHOLPALM_HSPLA2 [cytosol] => H+ [cytosol] + R Total 2 Position [cytosol] + 1-Palmitoylglycerophosphocholine [cytosol]. Formation of 1-Palmitoylglycerophosphocholine by Phospholipase A2 (No7), encoded by PLA2G2A.
- 1.32749e-08 prot_P0C869 [extracellular] + pmet_PCHOLPALM_HSPLA2 [cytosol] => H+ [cytosol] + R Total 2 Position [cytosol] + 1-Palmitoylglycerophosphocholine [cytosol]. Formation of 1-Palmitoylglycerophosphocholine by Phospholipase A2 (No8), encoded by PLA2G4B.
- 1.32749e-08 prot_Q9NZ20 [extracellular] + pmet_PEPALM_HSPLA2 [cytosol] => H+ [cytosol] + R Total 2 Position [cytosol] + 1-Palmitoylglycerophosphoethanolamine [cytosol]. Formation of 1-Palmitoylglycerophosphoethanolamine by Phospholipase A2 (No1), encoded by PLA2G3.
- 1.32749e-08 prot_P47712 [extracellular] + pmet_PEPALM_HSPLA2 [cytosol] => H+ [cytosol] + R Total 2 Position [cytosol] + 1-Palmitoylglycerophosphoethanolamine [cytosol]. Formation of 1-Palmitoylglycerophosphoethanolamine by Phospholipase A2 (No2), encoded by PLA2G4A.
- 1.32749e-08 prot_Q9BZM1 [extracellular] + pmet_PEPALM_HSPLA2 [cytosol] => H+ [cytosol] + R Total 2 Position [cytosol] + 1-Palmitoylglycerophosphoethanolamine [cytosol]. Formation of 1-Palmitoylglycerophosphoethanolamine by Phospholipase A2 (No3), encoded by PLA2G12A.
- 1.32749e-08 prot_P39877 [extracellular] + pmet_PEPALM_HSPLA2 [cytosol] => H+ [cytosol] + R Total 2 Position [cytosol] + 1-Palmitoylglycerophosphoethanolamine [cytosol]. Formation of 1-Palmitoylglycerophosphoethanolamine by Phospholipase A2 (No4), encoded by PLA2G5.
- 1.32749e-08 prot_Q9BZM2 [extracellular] + pmet_PEPALM_HSPLA2 [cytosol] => H+ [cytosol] + R Total 2 Position [cytosol] + 1-Palmitoylglycerophosphoethanolamine [cytosol]. Formation of 1-Palmitoylglycerophosphoethanolamine by Phospholipase A2 (No5), encoded by PLA2G2F.
- 1.32749e-08 prot_O60733 [extracellular] + pmet_PEPALM_HSPLA2 [cytosol] => H+ [cytosol] + R Total 2 Position [cytosol] + 1-Palmitoylglycerophosphoethanolamine [cytosol]. Formation of 1-Palmitoylglycerophosphoethanolamine by Phospholipase A2 (No6), encoded by PLA2G6.
- 1.32749e-08 prot_P14555 [extracellular] + pmet_PEPALM_HSPLA2 [cytosol] => H+ [cytosol] + R Total 2 Position [cytosol] + 1-Palmitoylglycerophosphoethanolamine [cytosol]. Formation of 1-Palmitoylglycerophosphoethanolamine by Phospholipase A2 (No7), encoded by PLA2G2A.
- 1.32749e-08 prot_P0C869 [extracellular] + pmet_PEPALM_HSPLA2 [cytosol] => H+ [cytosol] + R Total 2 Position [cytosol] + 1-Palmitoylglycerophosphoethanolamine [cytosol]. Formation of 1-Palmitoylglycerophosphoethanolamine by Phospholipase A2 (No8), encoded by PLA2G4B.
- 1.32749e-08 prot_Q9NZ20 [extracellular] + pmet_PAILPALM_HSPLA2 [cytosol] => H+ [cytosol] + R Total 2 Position [cytosol] + 1-Palmitoylglycerophosphoinositol [cytosol]. Formation of 1-Palmitoylglycerophosphoinositol by Phospholipase A2 (No1), encoded by PLA2G3.
- 1.32749e-08 prot_P47712 [extracellular] + pmet_PAILPALM_HSPLA2 [cytosol] => H+ [cytosol] + R Total 2 Position [cytosol] + 1-Palmitoylglycerophosphoinositol [cytosol]. Formation of 1-Palmitoylglycerophosphoinositol by Phospholipase A2 (No2), encoded by PLA2G4A.
- 1.32749e-08 prot_Q9BZM1 [extracellular] + pmet_PAILPALM_HSPLA2 [cytosol] => H+ [cytosol] + R Total 2 Position [cytosol] + 1-Palmitoylglycerophosphoinositol [cytosol]. Formation of 1-Palmitoylglycerophosphoinositol by Phospholipase A2 (No3), encoded by PLA2G12A.
- 1.32749e-08 prot_P39877 [extracellular] + pmet_PAILPALM_HSPLA2 [cytosol] => H+ [cytosol] + R Total 2 Position [cytosol] + 1-Palmitoylglycerophosphoinositol [cytosol]. Formation of 1-Palmitoylglycerophosphoinositol by Phospholipase A2 (No4), encoded by PLA2G5.
- 1.32749e-08 prot_Q9BZM2 [extracellular] + pmet_PAILPALM_HSPLA2 [cytosol] => H+ [cytosol] + R Total 2 Position [cytosol] + 1-Palmitoylglycerophosphoinositol [cytosol]. Formation of 1-Palmitoylglycerophosphoinositol by Phospholipase A2 (No5), encoded by PLA2G2F.
- 1.32749e-08 prot_O60733 [extracellular] + pmet_PAILPALM_HSPLA2 [cytosol] => H+ [cytosol] + R Total 2 Position [cytosol] + 1-Palmitoylglycerophosphoinositol [cytosol]. Formation of 1-Palmitoylglycerophosphoinositol by Phospholipase A2 (No6), encoded by PLA2G6.
- 1.32749e-08 prot_P14555 [extracellular] + pmet_PAILPALM_HSPLA2 [cytosol] => H+ [cytosol] + R Total 2 Position [cytosol] + 1-Palmitoylglycerophosphoinositol [cytosol]. Formation of 1-Palmitoylglycerophosphoinositol by Phospholipase A2 (No7), encoded by PLA2G2A.
- 1.32749e-08 prot_P0C869 [extracellular] + pmet_PAILPALM_HSPLA2 [cytosol] => H+ [cytosol] + R Total 2 Position [cytosol] + 1-Palmitoylglycerophosphoinositol [cytosol]. Formation of 1-Palmitoylglycerophosphoinositol by Phospholipase A2 (No8), encoded by PLA2G4B.
- 1.32749e-08 prot_Q9NZ20 [extracellular] + pmet_PCHOLSTE_HSPLA2 [cytosol] => H+ [cytosol] + R Total 2 Position [cytosol] + 1-Stearoylglycerophosphocholine [cytosol]. Formation of 1-Stearoylglycerophosphocholine by Phospholipase A2 (No1), encoded by PLA2G3.
- 1.32749e-08 prot_P47712 [extracellular] + pmet_PCHOLSTE_HSPLA2 [cytosol] => H+ [cytosol] + R Total 2 Position [cytosol] + 1-Stearoylglycerophosphocholine [cytosol]. Formation of 1-Stearoylglycerophosphocholine by Phospholipase A2 (No2), encoded by PLA2G4A.
- 1.32749e-08 prot_Q9BZM1 [extracellular] + pmet_PCHOLSTE_HSPLA2 [cytosol] => H+ [cytosol] + R Total 2 Position [cytosol] + 1-Stearoylglycerophosphocholine [cytosol]. Formation of 1-Stearoylglycerophosphocholine by Phospholipase A2 (No3), encoded by PLA2G12A.
- 1.32749e-08 prot_P39877 [extracellular] + pmet_PCHOLSTE_HSPLA2 [cytosol] => H+ [cytosol] + R Total 2 Position [cytosol] + 1-Stearoylglycerophosphocholine [cytosol]. Formation of 1-Stearoylglycerophosphocholine by Phospholipase A2 (No4), encoded by PLA2G5.
- 1.32749e-08 prot_Q9BZM2 [extracellular] + pmet_PCHOLSTE_HSPLA2 [cytosol] => H+ [cytosol] + R Total 2 Position [cytosol] + 1-Stearoylglycerophosphocholine [cytosol]. Formation of 1-Stearoylglycerophosphocholine by Phospholipase A2 (No5), encoded by PLA2G2F.
- 1.32749e-08 prot_O60733 [extracellular] + pmet_PCHOLSTE_HSPLA2 [cytosol] => H+ [cytosol] + R Total 2 Position [cytosol] + 1-Stearoylglycerophosphocholine [cytosol]. Formation of 1-Stearoylglycerophosphocholine by Phospholipase A2 (No6), encoded by PLA2G6.
- 1.32749e-08 prot_P14555 [extracellular] + pmet_PCHOLSTE_HSPLA2 [cytosol] => H+ [cytosol] + R Total 2 Position [cytosol] + 1-Stearoylglycerophosphocholine [cytosol]. Formation of 1-Stearoylglycerophosphocholine by Phospholipase A2 (No7), encoded by PLA2G2A.
- 1.32749e-08 prot_P0C869 [extracellular] + pmet_PCHOLSTE_HSPLA2 [cytosol] => H+ [cytosol] + R Total 2 Position [cytosol] + 1-Stearoylglycerophosphocholine [cytosol]. Formation of 1-Stearoylglycerophosphocholine by Phospholipase A2 (No8), encoded by PLA2G4B.
- 1.32749e-08 prot_Q9NZ20 [extracellular] + pmet_PCHOL2LINL_HSPLA2 [cytosol] => H+ [cytosol] + R Total 2 Position [cytosol] + 2-Linoleoylglycerophosphocholine [cytosol]. Formation of 2-Linoleoylglycerophosphocholine by Phospholipase A2 (No1), encoded by PLA2G3.
- 1.32749e-08 prot_P47712 [extracellular] + pmet_PCHOL2LINL_HSPLA2 [cytosol] => H+ [cytosol] + R Total 2 Position [cytosol] + 2-Linoleoylglycerophosphocholine [cytosol]. Formation of 2-Linoleoylglycerophosphocholine by Phospholipase A2 (No2), encoded by PLA2G4A.
- 1.32749e-08 prot_Q9BZM1 [extracellular] + pmet_PCHOL2LINL_HSPLA2 [cytosol] => H+ [cytosol] + R Total 2 Position [cytosol] + 2-Linoleoylglycerophosphocholine [cytosol]. Formation of 2-Linoleoylglycerophosphocholine by Phospholipase A2 (No3), encoded by PLA2G12A.